One subsystem of AGORA2 Salmonella enterica subsp enterica serovar Enteritidis str 2010K 2599, a genome-scale metabolic model of Salmonella enterica subsp enterica serovar Enteritidis str 2010K 2599, version 2.01: 16 reactions and 16 genes.

reaction | equation | compartment | EC | gene rule | PMID
N-Acetylglucosamine Kinase | N-acetyl-D-glucosamine + ATP → N-acetyl-D-glucosamine 6-phosphate(2-) + ADP + H+ | cytosol | 2.7.1.59 | - | -
N-Acetylglucosamine-6-Phosphate Deacetylase | N-acetyl-D-glucosamine 6-phosphate(2-) + H2O → Acetate + D-Glucosamine 6-phosphate | cytosol | 3.5.1.25 | YS1_RS0106260 | -
Glucosamine-6-Phosphate Deaminase | D-Glucosamine 6-phosphate + H2O → D-Fructose 6-phosphate + Ammonium | cytosol | 3.5.99.6 | YS1_RS0106255 | -
Glutamine-Fructose-6-Phosphate Transaminase | D-Fructose 6-phosphate + L-glutamine → D-Glucosamine 6-phosphate + L-glutamate | cytosol | 2.6.1.16 | 1182758.3.3494.peg or 1182758.3.4469.peg | -
N-acetylmannosamine 6-phosphate epimerase | N-acetyl-D-mannosamine 6-phosphate(2-) ⇌ N-acetyl-D-glucosamine 6-phosphate(2-) | cytosol | 5.1.3.9 | YS1_RS0118110 or YS1_RS0101530 | -
N-Acetylneuraminate lyase | N-acetylneuraminate → N-acetyl-D-mannosamine + Pyruvate | cytosol | 4.1.3.3 | YS1_RS0118120 | -
N-Acetyl-D-Mannosamine Kinase | N-acetyl-D-mannosamine + ATP → N-acetyl-D-mannosamine 6-phosphate(2-) + ADP + H+ | cytosol | 2.7.1.60 | YS1_RS0118105 | -
UDP-N-acetyl-D-glucosamine 2-epimerase (Hydrolysis) | H2O + UDP-N-acetyl-alpha-D-glucosamine(2-) ⇌ N-acetyl-D-mannosamine + H+ + UDP | cytosol | 3.2.1.183, 5.1.3.14, 5.1.3.7 | YS1_RS0121805 | -
CDPglucose 4,6-hydro-lyase | CDPglucose → CDP-4-dehydro-6-deoxy-D-glucose + H2O | cytosol | 4.2.1.45 | YS1_RS0113845 | -
Hexokinase (D-Glucosamine:ATP) | ATP + D-Glucosamine → ADP + D-Glucosamine 6-phosphate + H+ | cytosol | 2.7.1.1, 2.7.1.8 | - | -
UDP-N-Acetylglucosamine Diphosphorylase | N-Acetyl-D-glucosamine 1-phosphate + H+ + UTP → Diphosphate + UDP-N-acetyl-alpha-D-glucosamine(2-) | cytosol | 2.7.7.23 | 1182758.3.4468_5_4.peg | -
UDP-N-acetylglucosamine 2-epimerase | UDP-N-acetyl-alpha-D-glucosamine(2-) ⇌ UDP-N-acetyl-D-mannosamine | cytosol | 5.1.3.14 | YS1_RS0121805 | -
UDP-N-acetyl-D-mannosamine oxidoreductase | H2O + 2 NAD+ + UDP-N-acetyl-D-mannosamine → 3 H+ + 2 NADH + UDP-N-acetyl-D-mannosaminouronate | cytosol | 1.1.1.336 | YS1_RS0121800 | -
UDP-N-Acetylglucosamine 4-Epimerase | UDP-N-acetyl-alpha-D-glucosamine(2-) ⇌ UDP-N-acetyl-D-galactosamine(2-) | cytosol | 5.1.3.7 | YS1_RS0102940 or (YS1_RS0102940 or YS1_RS0113835) | -
UDP-N-acetylglucosamine acyltransferase | (R)-3-Hydroxytetradecanoyl-[acyl-carrier protein] + UDP-N-acetyl-alpha-D-glucosamine(2-) ⇌ acyl carrier protein + UDP-3-O-(3-hydroxytetradecanoyl)-N-acetylglucosamine | cytosol | 2.3.1.129 | YS1_RS0115805 | -
UDP-N-acetylglucosamine 1-carboxyvinyltransferase (EC 2.5.1.7) | Phosphoenolpyruvate + UDP-N-acetyl-alpha-D-glucosamine(2-) ⇌ phosphate + UDP-N-acetyl-3-O-(1-carboxyvinyl)-D-glucosamine | cytosol | 2.5.1.7 | YS1_RS0117945 | -

Genes: YS1_RS0118120, YS1_RS0106260, YS1_RS0118110, YS1_RS0101530, YS1_RS0118105, YS1_RS0113845, YS1_RS0106255, 1182758.3.3494.peg, 1182758.3.4469.peg, YS1_RS0121800, YS1_RS0121805, YS1_RS0102940, YS1_RS0113835, YS1_RS0115805, YS1_RS0117945, 1182758.3.4468_5_4.peg

Subsystem: Aminosugar metabolism